One subsystem of ecoli_k12-draft (kshitijtandon/fisabio-gapseq-workshop), a genome-scale metabolic model of an organism or community that the file does not name: 6 reactions and 6 genes.

1. (R)-3-Hydroxytetradecanoly-[acyl-carrier-protein]:UDP-N-acetyl-glucosamine 3-O-(3-hydroxytetradecanoyl)transferase, EC 2.3.1.129
   UDP-N-acetylglucosamine + HMA -> UDP-3-O-(beta-hydroxymyristoyl)-N-acetylglucosamine + ACP  (cytosol)
   Genes: NP_414723.1

2. UDP-3-O-[(3R)-3-hydroxymyristoyl]-N-acetylglucosamine amidohydrolase, EC 3.5.1.108
   H2O + UDP-3-O-(beta-hydroxymyristoyl)-N-acetylglucosamine <-> Acetate + UDP-3-O-(beta-hydroxymyristoyl)-D-glucosamine  (cytosol)
   Genes: NP_414638.1

3. (3R)-3-hydroxymyristoyl-[acyl-carrier protein]:UDP-3-O-[(3R)-3-hydroxymyristoyl]-alpha-D-glucosamine N-acetyltransferase, EC 2.3.1.191
   UDP-3-O-(beta-hydroxymyristoyl)-D-glucosamine + HMA -> H+ + UDP-2,3-bis(3-hydroxytetradecanoyl)glucosamine + ACP  (cytosol)
   Genes: NP_414721.1

4. UDP-2,3-bis[(3R)-3-hydroxymyristoyl]-alpha-D-glucosamine 2,3-bis[(3R)-3-hydroxymyristoyl]-beta-D-glucosaminyl 1-phosphate phosphohydrolase, EC 3.6.1.54
   H2O + UDP-2,3-bis(3-hydroxytetradecanoyl)glucosamine -> 2 H+ + UMP + Lipid X  (cytosol)
   Genes: NP_415057.1

5. UDP-2,3-bis(3-hydroxytetradecanoyl)glucosamine:2,3-bis-(3-hydroxytetradecanoyl)-alpha-D-glucosaminyl-1-phosphate 2,3-bis(3-hydroxytetradecanoyl)-glucosaminyltransferase, EC 2.4.1.182
   UDP-2,3-bis(3-hydroxytetradecanoyl)glucosamine + Lipid X <-> UDP + Lipid A disaccharide  (cytosol)
   Genes: NP_414724.1

6. ATP:2,3,2',3'-tetrakis(3-hydroxytetradecanoyl)-D-glucosaminyl-beta-D-1,6-glucosaminyl-alpha-phosphate 4-O'-phosphotransferase, EC 2.7.1.130
   ATP + Lipid A disaccharide -> H+ + ADP + Lipid IV(A)  (cytosol)
   Genes: NP_415435.1

Subsystem: lipid IVA biosynthesis